One subsystem of SRR9220302.asm1 (Gibbons-Lab/2021_microbiome_course_data), a genome-scale metabolic model of an organism or community that the file does not name: 3 reactions and 2 genes.
The model file names no subsystems; reactions are grouped by the subsystem or pathway that their identifiers have in BiGG, VMH, KEGG or MetaCyc, so a group may be only a fragment of its pathway.

reaction | equation | compartment | EC | gene rule | PMID
L-aspartate oxidase | L-Aspartate + Nicotinamide adenine dinucleotide => 2 H+ + Iminoaspartate + Nicotinamide adenine dinucleotide - reduced | cytosol | 1.4.1.21 | k141_39_94 | -
L-aspartate oxidase | L-Aspartate + Nicotinamide adenine dinucleotide phosphate => 2 H+ + Iminoaspartate + Nicotinamide adenine dinucleotide phosphate - reduced | cytosol | 1.4.1.21 | k141_39_94 | -
NAPRTase (rev) | H+ + Nicotinate + 5-Phospho-alpha-D-ribose 1-diphosphate <=> Nicotinate D-ribonucleotide + Diphosphate | cytosol | 2.4.2.11 | k141_56_142 | -

Subsystem: Nicotinate and nicotinamide metabolism